Biopterin metabolism in Homo sapiens
Subsystem of blankName (saracardoso/Metabolic_Models), a genome-scale metabolic model of Homo sapiens. It holds 27 reactions and 12 genes.

1. MAR04160, EC 3.5.4.16
   GTP + H2O => 6-[(1S,2R)-1,2-dihydroxy-3-triphosphooxypropyl]-7,8-dihydropterin + formate + H+  (cytosol)
   Genes: GCH1
   Evidence: PMID 10727395
   KEGG R00424; MetaNetX MNXR100453

2. MAR04163, EC 4.2.3.12
   6-[(1S,2R)-1,2-dihydroxy-3-triphosphooxypropyl]-7,8-dihydropterin => 6-pyruvoyltetrahydropterin + triphosphate  (cytosol)
   Genes: PTS
   Evidence: PMID 7493990
   KEGG R04286; MetaNetX MNXR103331

3. MAR04165, EC 1.1.1.153
   6-pyruvoyltetrahydropterin + 2 H+ + 2 NADPH <=> 2 NADP+ + tetrahydrobiopterin  (cytosol)
   Genes: SPR
   KEGG R08208

4. MAR04523, EC 1.5.1.34
   dihydrobiopterin + H+ + NADPH <=> NADP+ + tetrahydrobiopterin  (cytosol)
   Genes: QDPR
   Evidence: PMID 7317032
   KEGG R01794; MetaNetX MNXR105334, MNXR107173

5. L-Tryptophan, Tetrahydrobiopterin:Oxygen Oxidoreductase (5-Hydroxylating), EC 1.14.16.4
   O2 + tetrahydrobiopterin + tryptophan => 5-hydroxy-L-tryptophan + dihydrobiopterin + H2O  (cytosol)
   Genes: TPH1 or TPH2 Closed in the default model.

6. MAR08740
   5-methyl-THF + dihydrobiopterin => 5,10-methylene-THF + H+ + tetrahydrobiopterin  (cytosol)
   MetaNetX MNXR97459 Closed in the default model.

7. MAR04166, EC 1.1.1.153, 1.1.1.220
   6-pyruvoyltetrahydropterin + H+ + NADPH => 6-lactoyl-5,6,7,8-tetrahydropterin + NADP+  (cytosol)
   Genes: SPR
   Evidence: PMID 1883349, 2511841
   KEGG R04285; MetaNetX MNXR105367 Closed in the default model.

8. MAR04167, EC 1.1.1.153
   6-lactoyl-5,6,7,8-tetrahydropterin + H+ + NADPH => NADP+ + tetrahydrobiopterin  (cytosol)
   Genes: SPR
   Evidence: PMID 1883349
   KEGG R01813; MetaNetX MNXR105336 Closed in the default model.

9. MAR04816, EC 3.1.3.1
   6-[(1S,2R)-1,2-dihydroxy-3-triphosphooxypropyl]-7,8-dihydropterin + 3 H2O => dihydroneopterin + 2 H+ + 3 Pi  (cytosol)
   Genes: ALPL or ALPP or ALPG or ALPI
   Evidence: PMID 1730777
   KEGG R04620; MetaNetX MNXR95665 Closed in the default model.

10. MAR04817, EC 3.5.4.16
   2,5-diamino-6-(5-triphosphoryl-3,4-trihydroxy-2-oxopentyl)-amino-4-oxopyrimidine <=> 6-[(1S,2R)-1,2-dihydroxy-3-triphosphooxypropyl]-7,8-dihydropterin + H2O  (cytosol)
   Genes: GCH1
   Evidence: PMID 10727395
   KEGG R04639; MetaNetX MNXR105370

11. MAR04833, EC 3.5.4.16
   2,5-diaminopyrimidine nucleoside triphosphate + formate + H+ <=> formamidopyrimidine nucleoside triphosphate + H2O  (cytosol)
   Genes: GCH1
   Evidence: PMID 10727395
   KEGG R05046; MetaNetX MNXR105382

12. MAR04162, EC 3.5.4.16
   GTP + H2O => 6-[(1S,2R)-1,2-dihydroxy-3-triphosphooxypropyl]-7,8-dihydropterin + formate + H+  (nucleus)
   Genes: GCH1
   Evidence: PMID 10727395
   KEGG R00424; MetaNetX MNXR100453

13. MAR04818, EC 3.5.4.16
   2,5-diamino-6-(5-triphosphoryl-3,4-trihydroxy-2-oxopentyl)-amino-4-oxopyrimidine <=> 6-[(1S,2R)-1,2-dihydroxy-3-triphosphooxypropyl]-7,8-dihydropterin + H2O  (nucleus)
   Genes: GCH1
   Evidence: PMID 10727395
   KEGG R04639; MetaNetX MNXR105370

14. MAR08738, EC 4.2.3.12
   6-[(1S,2R)-1,2-dihydroxy-3-triphosphooxypropyl]-7,8-dihydropterin => 6-pyruvoyltetrahydropterin + triphosphate  (nucleus)
   Genes: PTS
   KEGG R04286; MetaNetX MNXR103331

15. MAR08739, EC 1.1.1.153
   6-pyruvoyltetrahydropterin + 2 H+ + 2 NADPH => 2 NADP+ + tetrahydrobiopterin  (nucleus)
   Genes: SPR
   KEGG R08208; MetaNetX MNXR104500

16. MAR04834, EC 3.5.4.16
   2,5-diaminopyrimidine nucleoside triphosphate + formate + H+ <=> formamidopyrimidine nucleoside triphosphate + H2O  (nucleus)
   Genes: GCH1
   Evidence: PMID 10727395
   KEGG R05046; MetaNetX MNXR105382

17. MAR04169, EC 3.5.4.16
   GTP + H2O => formamidopyrimidine nucleoside triphosphate  (cytosol)
   Genes: GCH1
   Evidence: PMID 10727395
   KEGG R00428; MetaNetX MNXR105308

18. MAR04170, EC 3.5.4.16
   GTP + H2O => formamidopyrimidine nucleoside triphosphate  (nucleus)
   Genes: GCH1
   Evidence: PMID 10727395
   KEGG R00428; MetaNetX MNXR105308

19. MAR04539, EC 4.2.1.96
   4alpha-hydroxytetrahydrobiopterin <=> H2O + O2-4a-cyclic-tetrahydrobiopterin  (cytosol)
   Genes: PCBD2 or PCBD1
   Evidence: PMID 10727395, 8921004, 10727395, 10727395, 10727395
   MetaNetX MNXR103536

20. MAR04541, EC 4.2.1.96
   O2-4a-cyclic-tetrahydrobiopterin <=> quinonoid dihydrobiopterin  (cytosol)
   Genes: PCBD2 or PCBD1
   MetaNetX MNXR103715

21. MAR04543, EC 4.2.1.96
   4alpha-hydroxytetrahydrobiopterin <=> H2O + quinonoid dihydrobiopterin  (cytosol)
   Genes: PCBD2 or PCBD1
   Evidence: PMID 1988938, 1355046, 10727395
   KEGG R04734; MetaNetX MNXR103474

22. MAR04540, EC 4.2.1.96
   4alpha-hydroxytetrahydrobiopterin <=> H2O + O2-4a-cyclic-tetrahydrobiopterin  (nucleus)
   Genes: PCBD2 or PCBD1
   Evidence: PMID 10727395, 8921004, 10727395, 10727395, 10727395
   MetaNetX MNXR103536

23. MAR04542, EC 4.2.1.96
   O2-4a-cyclic-tetrahydrobiopterin <=> quinonoid dihydrobiopterin  (nucleus)
   Genes: PCBD2 or PCBD1
   Evidence: PMID 8921004
   MetaNetX MNXR103715

24. MAR04544, EC 4.2.1.96
   4alpha-hydroxytetrahydrobiopterin <=> H2O + quinonoid dihydrobiopterin  (nucleus)
   Genes: PCBD2 or PCBD1
   Evidence: PMID 1988938, 1355046, 10727395
   KEGG R04734; MetaNetX MNXR103474

25. MAR04835, EC 3.5.4.16
   2,5-diamino-6-(5-triphosphoryl-3,4-trihydroxy-2-oxopentyl)-amino-4-oxopyrimidine <=> 2,5-diaminopyrimidine nucleoside triphosphate  (cytosol)
   Genes: GCH1
   Evidence: PMID 10727395
   KEGG R05048; MetaNetX MNXR105383

26. MAR04836, EC 3.5.4.16
   2,5-diamino-6-(5-triphosphoryl-3,4-trihydroxy-2-oxopentyl)-amino-4-oxopyrimidine <=> 2,5-diaminopyrimidine nucleoside triphosphate  (nucleus)
   Genes: GCH1
   Evidence: PMID 10727395
   KEGG R05048; MetaNetX MNXR105383

27. MAR08538, EC 4.2.1.96
   4alpha-hydroxytetrahydrobiopterin => dihydrobiopterin + H2O  (cytosol)
   Genes: PCBD2 or PCBD1
   KEGG R04734; MetaNetX MNXR104802

Genes: GCH1, PTS, SPR, QDPR, PCBD2, PCBD1, ALPL, ALPP, ALPG, ALPI, TPH1, TPH2